bin_013 (David-Lee86/min-com-choc): L-aspartate degradation III (anaerobic)
Organism: an organism or community that the file does not name
3 reactions and 7 genes.

1. L-Glutamate:ammonia ligase (ADP-forming)
   ammonium + L-glutamate + ATP -> H+ + L-glutamine + ADP + phosphate  (cytosol)
   Genes: (bin_013_contig37_60211_60948_-) or (bin_013_contig20_136_552_-) or (bin_013_contig32_61713_62414_+) or (bin_013_contig32_61081_61584_+) or (bin_013_contig20_704_1693_-) or (bin_013_contig37_59540_60181_-)

2. aspartate:succinate antiport
   succinate [cytosol] + L-aspartate [extracellular] <-> L-aspartate [cytosol] + succinate [extracellular]

3. L-Aspartate ammonia-lyase
   L-aspartate <-> ammonium + fumarate  (cytosol)
   Genes: bin_013_contig28_7530_8963_+